One subsystem of Path2Models BMID000000141540, a genome-scale metabolic model of Moranella endobia (strain PCIT): 15 reactions and 16 genes.
The model assigns no subsystems; reactions are grouped by the KEGG pathway of their KEGG reaction, so a group may be only a fragment of its pathway. Arrows are two-way because the pipeline did not curate directions.

1. L-serine hydro-lyase [adding 1-C-(indol-3-yl)glycerol 3-phosphate; L-tryptophan and glyceraldehyde-3-phosphate-forming], EC 4.2.1.20
   H2O + D-glyceraldehyde 3-phosphate + L-tryptophan zwitterion <=> L-serine + (1S,2R)-1-C-(indol-3-yl)glycerol 3-phosphate(2-)  (intracellular)
   Genes: MEPCIT_113 or MEPCIT_114 or MetaCyc_GHNJ_117_MONOMER

2. (1S,2R)-1-C-(indol-3-yl)glycerol 3-phosphate D-glyceraldehyde-3-phosphate-lyase, EC 4.1.2.8, 4.2.1.20
   indole + D-glyceraldehyde 3-phosphate <=> (1S,2R)-1-C-(indol-3-yl)glycerol 3-phosphate(2-)  (intracellular)
   Genes: MEPCIT_114 or MetaCyc_GHNJ_117_MONOMER or MetaCyc_GHNJ_118_MONOMER

3. 1-(2-Carboxyphenylamino)-1-deoxy-D-ribulose-5-phosphate carboxy-lyase(cyclizing), EC 4.1.1.48
   H(+) + 1-(2-carboxylatophenylamino)-1-deoxy-D-ribulose 5-phosphate(3-) <=> CO(2) + H2O + (1S,2R)-1-C-(indol-3-yl)glycerol 3-phosphate(2-)  (intracellular)
   Genes: MEPCIT_112 or MetaCyc_GHNJ_116_MONOMER

4. L-serine hydro-lyase (adding indole; L-tryptophan-forming), EC 4.2.1.122, 4.2.1.20
   H2O + L-tryptophan zwitterion <=> indole + L-serine  (intracellular)
   Genes: MEPCIT_113 or MEPCIT_114 or MetaCyc_GHNJ_117_MONOMER

5. N-(5-Phospho-D-ribosyl)anthranilate:pyrophosphate phosphoribosyl-transferase, EC 2.4.2.18
   anthranilate + 5-phosphoribosyl diphosphate <=> diphosphate(3-) + N-(5-phosphonato-beta-D-ribosyl)anthranilate  (intracellular)
   Genes: MEPCIT_111

6. N-(5-Phospho-beta-D-ribosyl)anthranilate ketol-isomerase, EC 5.3.1.24
   N-(5-phosphonato-beta-D-ribosyl)anthranilate <=> 1-(2-carboxylatophenylamino)-1-deoxy-D-ribulose 5-phosphate(3-)  (intracellular)
   Genes: MEPCIT_112 or MetaCyc_GHNJ_116_MONOMER

7. chorismate pyruvate-lyase (amino-accepting; anthranilate-forming), EC 4.1.3.27
   H(+) + anthranilate + H2O + pyruvate <=> NH4(+) + chorismate(2-)  (intracellular)
   Genes: MEPCIT_110 or MEPCIT_111

8. Chorismate pyruvate-lyase (amino-accepting), EC 4.1.3.27
   H(+) + anthranilate + pyruvate + L-glutamate <=> chorismate(2-) + L-glutamine zwitterion  (intracellular)
   Genes: MEPCIT_110 or MEPCIT_111 or MetaCyc_GHNJ_114_MONOMER or MetaCyc_GHNJ_115_MONOMER

9. 5-O-(1-Carboxyvinyl)-3-phosphoshikimate phosphate-lyase (chorismate-forming), EC 4.2.3.5
   chorismate(2-) + phosphate <=> 5-O-(1-carboxylatovinyl)-3-phosphonatoshikimate  (intracellular)

10. Phosphoenolpyruvate:3-phosphoshikimate 5-O-(1-carboxyvinyl)-transferase, EC 2.5.1.19
   3-phosphoshikimate + phosphoenolpyruvate <=> 5-O-(1-carboxylatovinyl)-3-phosphonatoshikimate + phosphate  (intracellular)

11. ATP:shikimate 3-phosphotransferase, EC 2.7.1.71
   H(+) + 3-phosphoshikimate + ADP <=> ATP + shikimate  (intracellular)
   Genes: MEPCIT_359 or MetaCyc_GHNJ_372_MONOMER

12. Shikimate:NADP+ 3-oxidoreductase, EC 1.1.1.25, 1.1.1.282
   H(+) + NADPH + 3-Dehydroshikimate <=> NADP(+) + shikimate  (intracellular)
   Genes: MEPCIT_244 or MetaCyc_GHNJ_251_MONOMER

13. Shikimate:pyrroloquinoline-quinone 3-oxidoreductase, EC 1.1.5.8, 1.1.99.25
   3-Dehydroshikimate + pyrroloquinoline quinol(3-) <=> pyrroloquinoline quinone + shikimate  (intracellular)
   Genes: MEPCIT_244

14. shikimate:NAD+ 3-oxidoreductase, EC 1.1.1.-, 1.1.1.25, 1.1.1.282
   H(+) + NADH(2-) + 3-Dehydroshikimate <=> shikimate + NAD(+)  (intracellular)
   Genes: MEPCIT_244

15. 3-Dehydroquinate hydro-lyase, EC 4.2.1.10
   H2O + 3-Dehydroshikimate <=> (-)-3-dehydroquinate  (intracellular)
   Genes: MEPCIT_235 or MetaCyc_GHNJ_242_MONOMER

Subsystem: Phenylalanine, tyrosine and tryptophan biosynthesis